AGORA2 Intestinimonas nov ERR1022454: Phenylalanine metabolism
Organism: Intestinimonas nov ERR1022454
10 reactions and 13 genes.
Reactions are grouped by the subsystem they have in other AGORA2 strains.

reaction | equation | compartment | EC | gene rule | PMID
3-deoxy-D-arabino-heptulosonate 7-phosphate synthetase | D-Erythrose 4-phosphate + H2O + Phosphoenolpyruvate => 2-Dehydro-3-deoxy-D-arabino-heptonate 7-phosphate + phosphate | cytoplasm | 4.1.2.15 | unknown genes and (ERR1022454.contigs.RAST.CDS.2557 or ERR1022454.contigs.RAST.CDS.661) | -
3-dehydroquinate synthase | 2-Dehydro-3-deoxy-D-arabino-heptonate 7-phosphate => 3-Dehydroquinate + phosphate | cytoplasm | 4.2.3.4 | ERR1022454.contigs.RAST.CDS.662 | -
3-dehydroquinate dehydratase, irreversible | 3-Dehydroquinate => 3-Dehydroshikimate + H2O | cytoplasm | 4.2.1.10 | ERR1022454.contigs.RAST.CDS.667 | -
shikimate dehydrogenase | 3-Dehydroshikimate + H+ + NADPH <=> NADP+ + Shikimate | cytoplasm | 1.1.1.25 | ERR1022454.contigs.RAST.CDS.668 | -
shikimate kinase | ATP + Shikimate => ADP + H+ + Shikimate 5-phosphate | cytoplasm | 2.7.1.71 | ERR1022454.contigs.RAST.CDS.666 or ERR1022454.contigs.RAST.CDS.3382 | -
3-phosphoshikimate 1-carboxyvinyltransferase | Phosphoenolpyruvate + Shikimate 5-phosphate <=> 5-O-(1-Carboxyvinyl)-3-phosphoshikimate + phosphate | cytoplasm | 2.5.1.19 | ERR1022454.contigs.RAST.CDS.663 | -
chorismate synthase | 5-O-(1-Carboxyvinyl)-3-phosphoshikimate => chorismate + phosphate | cytoplasm | 4.2.3.5 | ERR1022454.contigs.RAST.CDS.664 | -
L-arogenate:2-oxoglutarate aminotransferase | L-Arogenate + Oxaloacetate <=> L-aspartate + Prephenate | cytoplasm | 2.6.1.57 | ERR1022454.contigs.RAST.CDS.317 or ERR1022454.contigs.RAST.CDS.2818 | -
prephenate dehydratase | H+ + Prephenate => CO2 + H2O + keto-phenylpyruvate | cytoplasm | 4.2.1.51 | ERR1022454.contigs.RAST.CDS.665 | -
Phenylalanine Transaminase | 2-Oxoglutarate + L-phenylalanine <=> L-glutamate + keto-phenylpyruvate | cytoplasm | 2.6.1.1, 2.6.1.42, 2.6.1.5, 2.6.1.57, 2.6.1.58, 2.6.1.9 | ERR1022454.contigs.RAST.CDS.317 or ERR1022454.contigs.RAST.CDS.2818 or (unknown gene and ERR1022454.contigs.RAST.CDS.1834) | -